One subsystem of Model Exported from COBRA Toolbox (jzavorskas/GCB_Diatom), a genome-scale metabolic model of an organism or community that the file does not name: 3 reactions and 5 genes.

reaction | equation | compartment | EC | gene rule | PMID
(3Z)-phycocyanobilin:ferredoxin oxidoreductase | 4 H+ + Biliverdin + 4 Reducedferredoxin <-> (3Z)-Phycocyanobilin + 4 Oxidizedferredoxin | vegetative cytoplasm | 1.3.7.5 | A3776_RS21120 | -
reduced ferredoxin:dinitrogen oxidoreductase (ATP-hydrolysing) | 16 H2O + 16 ATP + 8 Reducedferredoxin + N2 -> 16 ADP + 16 Phosphate + 6 H+ + 8 Oxidizedferredoxin + H2 + 2 NH3 | heterocyst cytoplasm | 1.18.6.1 | A3776_RS12165 and (A3776_RS12170 or A3776_RS23375) and A3776_RS12195 | -
(3Z)-phycocyanobilin:ferredoxin oxidoreductase | 4 H+ + 4 Reducedferredoxin + Biliverdin <-> 4 Oxidizedferredoxin + (3Z)-Phycocyanobilin | heterocyst cytoplasm | 1.3.7.5 | A3776_RS21120 | -

Subsystem: Chloroalkane and chloroalkene degradation